Reactions with no subsystem in an organism or community that the file does not name
Subsystem of SRR9222072.asm1 (Gibbons-Lab/2021_microbiome_course_data), a genome-scale metabolic model of an organism or community that the file does not name. It holds 36 reactions and 24 genes.

1. Aryl alcohol dehydrogenase (AALDH)
   NADH + Phenylacetaldehyde ⇌ NAD+ + Phenylethyl alcohol  (cytosol)

2. Acetyl diaminopimelate deacetylase (ADPDS)
   N6 Acetyl LL 2 6 diaminoheptanedioate + H2O + H+ → LL-2,6-Diaminoheptanedioate + Acetate  (cytosol)
   Genes: k79_37_62

3. Metb1 (rev) (METB2)
   O Acetyl L homoserine + L-Cysteine ⇌ Acetate + L-Cystathionine + H+  (cytosol)

4. Phosphoadenylyl selenate reductase  thioredoxin (ADSELR)
   3'-Phosphoadenylylselenate + Reduced thioredoxin → 2 H+ + Adenosine 3',5'-bisphosphate + Selenite + Oxidized thioredoxin  (cytosol)
   Genes: k79_104_166 or k79_106_9

5. Phosphoribosylaminoimidazole carboxylase (AIRCra)
   5-amino-1-(5-phospho-D-ribosyl)imidazole + ATP + CO2 + H2O → 5-Carboxyamino-1-(5-phospho-D-ribosyl)imidazole + ADP + 2 H+ + Phosphate  (cytosol)
   Genes: k79_87_10

6. Phosphoribosylaminoimidazole carboxymutase (AIRCrb)
   5-Carboxyamino-1-(5-phospho-D-ribosyl)imidazole → 5-amino-1-(5-phospho-D-ribosyl)imidazole-4-carboxylate  (cytosol)
   Genes: k79_87_11

7. CTP synthase (NH3) (CTPS1_2)
   ATP + Ammonia + UTP → ADP + CTP + H+ + Phosphate  (cytosol)
   Genes: k79_41_39

8. Biomass reaction (Growth)
   0.000223 10-Formyltetrahydrofolate + 0.513689 L-Alanine + 0.000223 S-Adenosyl-L-methionine + 0.295792 L-Arginine + 0.241055 L-Asparagine + 0.241055 L-Aspartate + 54.1248 ATP + 0.005205 Calcium + 0.005205 Chloride + 0.000576 CoA + 0.0001 Co2+ + 0.133508 CTP + 0.000709 Copper + 0.09158 L-Cysteine + 0.026166 DATP + 0.027017 DCTP + 0.027017 DGTP + 0.026166 DTTP + 0.000223 FAD + 0.006715 Fe2+ + 0.007808 Iron (Fe3+) + 0.26316 L-Glutamine + 0.26316 L-Glutamate + 0.612638 Glycine + 0.215096 GTP + 48.6015 H2O + 0.094738 L-Histidine + 0.290529 L-Isoleucine + 0.195193 Potassium + 0.450531 L-Leucine + 0.343161 L-Lysine + 0.153686 L-Methionine + 0.008675 Magnesium + 0.000223 5,10-Methylenetetrahydrofolate + 0.000691 Manganese + 0.0001 Menaquinol 8 + 0.001831 NAD+ + 0.000447 NADP+ + 0.185265 L-Phenylalanine + 0.221055 L-Proline + 0.000223 Pyridoxal 5'-phosphate + 0.000223 Riboflavin C17H20N4O6 + 0.215792 L-Serine + 0.004338 Sulfate + 0.000223 5,6,7,8-Tetrahydrofolate + 0.000223 Thiamine diphosphate + 0.253687 L-Threonine + 0.056843 L-Tryptophan + 0.137896 L-Tyrosine + 0.1 Undecaprenyl-diphospho-N-acetylmuramoyl-(N-acetylglucosamine)-L-ala-D-glu-meso-2,6-diaminopimeloyl-D-ala-D-ala + 0.144104 UTP + 0.423162 L-Valine + 0.000341 Zinc → 53.95 ADP + 53.95 H+ + 53.9457 Phosphate + 0.773903 Diphosphate  (cytosol)

9. 1 4 dihydroxy 2 naphthoate octaprenyltransferase (DHNAOT_1)
   1,4-Dihydroxy-2-naphthoate + NAD+ + All-trans-Octaprenyl diphosphate → 2-Demethylmenaquinone 8 + CO2 + NADH + Diphosphate  (cytosol)

10. FGFT
   N2-Formyl-N1-(5-phospho-D-ribosyl)glycinamide + 2 H+ + 5,6,7,8-Tetrahydrofolate → N1-(5-Phospho-D-ribosyl)glycinamide + H2O + 5,10-Methenyltetrahydrofolate  (cytosol)
   Genes: k79_87_5

11. Fumarate reductase NADH (FRDx)
   Fumarate + H+ + NADH → NAD+ + Succinate  (cytosol)
   Genes: k79_121_60

12. Aldose 1 epimerase (GALM)
   D-Galactose ⇌ Alpha D galactose  (cytosol)

13. Galactokinase (GALK2)
   Alpha D galactose + ATP → ADP + Alpha-D-Galactose 1-phosphate + H+  (cytosol)
   Genes: k79_51_50

14. Glutamine synthetase (GLNS_1)
   ATP + L-Glutamate + Ammonia → ADP + L-Glutamine + Phosphate  (cytosol)
   Genes: k79_37_40

15. Glutamyl tRNA synthetase (GLUTRS_2)
   ATP + L-Glutamate + TRNA (Glu) → AMP + L-Glutamyl-tRNA(Glu) + Diphosphate  (cytosol)
   Genes: k79_104_10

16. Glutaredoxin reductase (GRXR), EC 1.8.4.2
   Glutaredoxin (oxidized) + 2 Reduced glutathione → Glutaredoxin (reduced) + Oxidized glutathione  (cytosol)
   MetaNetX MNXR100431

17. Carboxylic acid dissociation (H2CO3D2)
   H+ + Bicarbonate ⇌ Carbonic acid  (cytosol)
   Genes: none (spontaneous)
   MetaNetX MNXR138494

18. Hydroxymethylbilane synthase (HMBS_1)
   H2O + 4 Porphobilinogen → 4 H+ + Hydroxymethylbilane + 4 Ammonia  (cytosol)
   Genes: k79_50_4

19. 2C-methyl-D-erythritol 2,4 cyclodiphosphate dehydratase (FRDX) (MECDPDH3_syn)
   2-C-methyl-D-erythritol 2,4-cyclodiphosphate + 2 Reduced ferredoxin + H+ → 2 Oxidized ferredoxin + 1-hydroxy-2-methyl-2-(E)-butenyl 4-diphosphate + H2O  (cytosol)
   Genes: k79_50_90

20. NADH peroxidase (NADHPO), EC 1.11.1.1
   Hydrogen peroxide + H+ + NADH → 2 H2O + NAD+  (cytosol)
   Genes: k79_84_1 or (k79_116_20 and k79_70_1)
   Rhea 18509, 18510; KEGG R00090; MetaNetX MNXR101879

21. Ferredoxin-Nitrite Reductase (NOR_syn_1)
   6 Reduced ferredoxin + 7 H+ + Nitrite → 6 Oxidized ferredoxin + 2 H2O + Ammonia  (cytosol)
   Genes: k79_121_54

22. NADH oxidase (NOX), EC 1.6.3.1, 1.6.3.3
   H+ + NADH + O2 → Hydrogen peroxide + NAD+  (cytosol)
   Genes: k79_104_173 or k79_84_1 or (k79_51_43 and k79_51_44)
   Rhea 11264, 11265; KEGG R07171; MetaNetX MNXR102010

23. Prenyl transferase (PREN)
   Farnesyl diphosphate + 4 Isopentenyl diphosphate → All-trans-Heptaprenyl diphosphate + 4 Diphosphate  (cytosol)
   Genes: k79_83_77

24. Phosphoserine aminotransferase (PSTA)
   3-Phosphohydroxypyruvate + L-Glutamate ⇌ 2-Oxoglutarate + O-Phospho-L-serine  (cytosol)
   Genes: k79_87_2

25. O-phospho-L-serine phosphohydrolase (PSP_1)
   H2O + O-Phospho-L-serine → Phosphate + L-Serine  (cytosol)

26. L-threonine deaminase (THRD_L_1)
   L-Threonine → 2-Oxobutanoate + H+ + Ammonia  (cytosol)
   Genes: k79_104_15

27. Urease (UREA_1)
   H2O + Urea → CO2 + 2 Ammonia  (cytosol)

28. Aromatic amino acid aminotransferase tyrosine (aratyr1)
   4-Methyl-2-oxopentanoate + L-Tyrosine ⇌ 3-(4-Hydroxyphenyl)pyruvate + L-Leucine  (cytosol)
   Genes: k79_85_50

29. Aromatic amino acid aminotransferase tyrosine (aratyr2)
   (S)-3-Methyl-2-oxopentanoate + L-Tyrosine ⇌ 3-(4-Hydroxyphenyl)pyruvate + L-Isoleucine  (cytosol)
   Genes: k79_85_50

30. Aromatic amino acid aminotransferase tyrosine (aratyr3)
   Phenylpyruvate + L-Tyrosine ⇌ 3-(4-Hydroxyphenyl)pyruvate + L-Phenylalanine  (cytosol)
   Genes: k79_85_50

31. Aromatic amino acid aminotransferase tyrosine (aratyr4)
   Indolepyruvate + L-Tyrosine ⇌ 3-(4-Hydroxyphenyl)pyruvate + L-Tryptophan  (cytosol)
   Genes: k79_85_50

32. Aromatic amino acid aminotransferase phenylalanine (araphe3)
   Indolepyruvate + L-Phenylalanine ⇌ Phenylpyruvate + L-Tryptophan  (cytosol)
   Genes: k79_85_50

33. Aromatic amino acid aminotransferase phenylalanine (araphe1)
   4-Methyl-2-oxopentanoate + L-Phenylalanine ⇌ L-Leucine + Phenylpyruvate  (cytosol)
   Genes: k79_85_50

34. Aromatic amino acid aminotransferase tryptophan (aratry1)
   4-Methyl-2-oxopentanoate + L-Tryptophan ⇌ Indolepyruvate + L-Leucine  (cytosol)
   Genes: k79_85_50

35. Aromatic amino acid aminotransferase tryptophan (aratry2)
   (S)-3-Methyl-2-oxopentanoate + L-Tryptophan ⇌ L-Isoleucine + Indolepyruvate  (cytosol)
   Genes: k79_85_50

36. Aromatic amino acid aminotransferase phenylalanine (araphe2)
   (S)-3-Methyl-2-oxopentanoate + L-Phenylalanine ⇌ L-Isoleucine + Phenylpyruvate  (cytosol)
   Genes: k79_85_50

Genes: k79_37_62, k79_104_166, k79_106_9, k79_87_10, k79_87_11, k79_41_39, k79_87_5, k79_121_60, k79_51_50, k79_37_40, k79_104_10, k79_50_4, k79_50_90, k79_84_1, k79_116_20, k79_70_1, k79_121_54, k79_104_173, k79_51_43, k79_51_44, k79_83_77, k79_87_2, k79_104_15, k79_85_50